Metabolic pathways - Altererythrobacter sp. BO-6 (part 5 of 7)
KEGG pathway alh01100
Organism: Altererythrobacter sp. BO-6 (Prokaryotes > Bacteria > Alphaproteobacteria > Altererythrobacter)
The steps and any description are KEGG's general ones. This genome's genes are matched to them by orthology.

Further reactions
- Glycine <=> L-Serine. 5,10-Methylenetetrahydrofolate + Glycine + H2O <=> Tetrahydrofolate + L-Serine (R00945, EC 2.1.2.1). Catalysed by glycine hydroxymethyltransferase: G6N82_01645.
- Hydroxypyruvate <=> D-Glycerate. D-Glycerate + NAD+ <=> Hydroxypyruvate + NADH + H+ (R01388, EC 1.1.1.26). Catalysed by glyoxylate reductase: G6N82_00530.
- 2-Phosphoglycolate <=> Glycolate. 2-Phosphoglycolate + H2O <=> Glycolate + Orthophosphate (R01334, EC 3.1.3.18). Catalysed by phosphoglycolate phosphatase: G6N82_12200, G6N82_13385.
- Glycolate + Oxygen <=> Glyoxylate + Hydrogen peroxide (R00475, EC 1.1.3.15). Catalysed by glycolate dehydrogenase FAD-linked subunit: G6N82_04805, G6N82_04965, G6N82_05145.
- D-Glycerate <=> 3-Phospho-D-glycerate. ATP + D-Glycerate <=> ADP + 3-Phospho-D-glycerate (R01514, EC 2.7.1.31). Catalysed by D-glycerate 3-kinase: G6N82_10725.
- Demethylmenaquinol <=> Menaquinol. Demethylmenaquinol + S-Adenosyl-L-methionine <=> Menaquinol + S-Adenosyl-L-homocysteine (R09736, EC 2.1.1.163). Catalysed by demethylmenaquinone methyltransferase / 2-methoxy-6-polyprenyl-1,4-benzoquinol methylase: G6N82_06640.
- Cob(II)yrinate a,c diamide <=> Adenosyl cobyrinate a,c diamide. 2 ATP + 2 Cob(II)yrinate a,c diamide + [Reduced NADPH---hemoprotein reductase] <=> 2 Triphosphate + 2 Adenosyl cobyrinate a,c diamide + [Oxidized NADPH---hemoprotein reductase] (R12184, EC 2.5.1.17). Catalysed by cob(I)alamin adenosyltransferase: G6N82_09940.
- trans-Cinnamate <=> cis-3-(3-Carboxyethenyl)-3,5-cyclohexadiene-1,2-diol. trans-Cinnamate + Oxygen + NADH + H+ <=> cis-3-(3-Carboxyethenyl)-3,5-cyclohexadiene-1,2-diol + NAD+ (R06783, EC 1.14.12.19). Catalysed by 3-phenylpropionate/trans-cinnamate dioxygenase ferredoxin reductase component: G6N82_08105, G6N82_10885.
- trans-3-Hydroxycinnamate <=> trans-2,3-Dihydroxycinnamate. trans-3-Hydroxycinnamate + Oxygen + NADH + H+ <=> trans-2,3-Dihydroxycinnamate + H2O + NAD+ (R06787, EC 1.14.13.127). Catalysed by 3-(3-hydroxy-phenyl)propionate hydroxylase: G6N82_05010.
- 4-Methylbenzyl alcohol <=> p-Tolualdehyde. 4-Methylbenzyl alcohol + NAD+ <=> p-Tolualdehyde + NADH + H+ (R05282, EC 1.1.1.90). Catalysed by aryl-alcohol dehydrogenase: G6N82_05175, G6N82_11710.
- 2-Methylbenzyl alcohol <=> 2-Methylbenzaldehyde. 2-Methylbenzyl alcohol + NAD+ <=> 2-Methylbenzaldehyde + NADH + H+ (R05348, EC 1.1.1.90). Catalysed by aryl-alcohol dehydrogenase: G6N82_05175, G6N82_11710.
- 3-Methylbenzyl alcohol <=> 3-Methylbenzaldehyde. 3-Methylbenzyl alcohol + NAD+ <=> 3-Methylbenzaldehyde + NADH + H+ (R05347, EC 1.1.1.90). Catalysed by aryl-alcohol dehydrogenase: G6N82_05175, G6N82_11710.
- Coproporphyrin III <=> Fe-coproporphyrin III. Fe-coproporphyrin III + 2 H+ <=> Coproporphyrin III + Fe2+ (R11329, EC 4.99.1.9). Catalysed by protoporphyrin/coproporphyrin ferrochelatase: G6N82_07175.
- 3-Methoxy-4-hydroxy-5-polyprenylbenzoate <=> 2-Polyprenyl-6-methoxyphenol. 3-Methoxy-4-hydroxy-5-polyprenylbenzoate <=> 2-Polyprenyl-6-methoxyphenol + CO2 (R08772, EC 4.1.1.130). Catalysed by 4-hydroxy-3-methoxy-5-polyprenylbenzoate decarboxylase: G6N82_01765.
- Glycine <=> 5-Aminolevulinate. Succinyl-CoA + Glycine <=> 5-Aminolevulinate + CoA + CO2 (R00830, EC 2.3.1.37). Catalysed by 5-aminolevulinate synthase: hemA (G6N82_02430), hemA (G6N82_11575).
- Anthraniloyl-CoA <=> 2-Methylquinolin-4-ol. Anthraniloyl-CoA + 2 Malonyl-CoA <=> 2-Methylquinolin-4-ol + 3 CO2 + 3 CoA (R12049, EC 2.3.1.-). Catalysed by acyl carrier protein: G6N82_00420, G6N82_02740, G6N82_09850.
- Indoleglycerol phosphate <=> Indole. Indoleglycerol phosphate <=> Indole + D-Glyceraldehyde 3-phosphate (R02340, EC 4.2.1.20). Catalysed by tryptophan synthase alpha chain: G6N82_14540; tryptophan synthase beta chain: trpB.
- Acetate <=> Acetyl-CoA. ATP + Acetate + CoA <=> AMP + Diphosphate + Acetyl-CoA (R00235, EC 6.2.1.1). Catalysed by acetyl-CoA synthetase: acs (G6N82_13025).
- 5,10-Methylenetetrahydrofolate <=> 5-Methyltetrahydrofolate. 5-Methyltetrahydrofolate + NAD+ <=> 5,10-Methylenetetrahydrofolate + NADH + H+ (R07168, EC 1.5.1.54). Catalysed by methylenetetrahydrofolate reductase (NADH): metF (G6N82_05890).
- 2-Oxo-3-hydroxy-4-phosphobutanoate <=> O-Phospho-4-hydroxy-L-threonine. O-Phospho-4-hydroxy-L-threonine + 2-Oxoglutarate <=> 2-Oxo-3-hydroxy-4-phosphobutanoate + L-Glutamate (R05085, EC 2.6.1.52). Catalysed by phosphoserine aminotransferase: G6N82_12875.
- 3-Amino-2-oxopropyl phosphate <=> Pyridoxine phosphate. 3-Amino-2-oxopropyl phosphate + 1-Deoxy-D-xylulose 5-phosphate <=> Pyridoxine phosphate + Orthophosphate + 2 H2O (R05838, EC 2.6.99.2). Catalysed by pyridoxine 5-phosphate synthase: G6N82_03470.
- Pyridoxine phosphate <=> Pyridoxal phosphate. Pyridoxine phosphate + Oxygen <=> Hydrogen peroxide + Pyridoxal phosphate (R00278, EC 1.4.3.5). Catalysed by pyridoxamine 5'-phosphate oxidase: G6N82_03220, pdxH (G6N82_09120).
- 2-Dehydro-3-deoxy-D-gluconate <=> 2-Dehydro-3-deoxy-6-phospho-D-gluconate. ATP + 2-Dehydro-3-deoxy-D-gluconate <=> ADP + 2-Dehydro-3-deoxy-6-phospho-D-gluconate (R01541, EC 2.7.1.45). Catalysed by 2-dehydro-3-deoxygluconokinase: G6N82_04600.
- 2-Dehydro-3-deoxy-6-phospho-D-galactonate <=> D-Glyceraldehyde 3-phosphate. 2-Dehydro-3-deoxy-6-phospho-D-galactonate <=> Pyruvate + D-Glyceraldehyde 3-phosphate (R01064, EC 4.1.2.21). Catalysed by 2-dehydro-3-deoxyphosphogalactonate aldolase: G6N82_04620.
- Thiamin monophosphate <=> Thiamine. Thiamin monophosphate + H2O <=> Thiamine + Orthophosphate (R02135, EC 3.1.3.1). Catalysed by alkaline phosphatase: G6N82_07825.
- 2-trans,6-trans-Farnesal <=> Farnesoic acid. 2-trans,6-trans-Farnesal + NAD+ + H2O <=> Farnesoic acid + NADH + H+ (R08146, EC 1.2.1.3). Catalysed by aldehyde dehydrogenase (NAD+): G6N82_11705.
- Pimeloyl-[acyl-carrier protein] <=> 8-Amino-7-oxononanoate. Pimeloyl-[acyl-carrier protein] + L-Alanine <=> 8-Amino-7-oxononanoate + Acyl-carrier protein + CO2 (R10124, EC 2.3.1.47). Catalysed by 8-amino-7-oxononanoate synthase: G6N82_09845.
- Pimeloyl-CoA <=> 8-Amino-7-oxononanoate. Pimeloyl-CoA + L-Alanine <=> 8-Amino-7-oxononanoate + CoA + CO2 (R03210, EC 2.3.1.47). Catalysed by 8-amino-7-oxononanoate synthase: G6N82_09845.
- Maleamate <=> Maleic acid. Maleic acid + Ammonia <=> Maleamate + H2O (R03540, EC 3.5.1.107). Catalysed by maleamate amidohydrolase: G6N82_04860, G6N82_07315.
- Maleic acid <=> Fumarate (R01087, EC 5.2.1.1). Catalysed by maleate isomerase: G6N82_05005.
- L-Threonine <=> 2-Oxobutanoate. L-Threonine <=> 2-Oxobutanoate + Ammonia (R00996, EC 4.3.1.19). Catalysed by threonine dehydratase: G6N82_02485, G6N82_12510.
- L-Tryptophan <=> 7-Chloro-L-tryptophan. L-Tryptophan + FADH2 + Cl- + Oxygen + H+ <=> 7-Chloro-L-tryptophan + FAD + 2 H2O (R09570, EC 1.14.19.9). Catalysed by tryptophan 7-halogenase: G6N82_04490, G6N82_04505, G6N82_08275.
- UDP-N-acetyl-alpha-D-glucosamine <=> UDP-N-acetyl-3-(1-carboxyvinyl)-D-glucosamine. Phosphoenolpyruvate + UDP-N-acetyl-alpha-D-glucosamine <=> UDP-N-acetyl-3-(1-carboxyvinyl)-D-glucosamine + Orthophosphate (R00660, EC 2.5.1.7). Catalysed by UDP-N-acetylglucosamine 1-carboxyvinyltransferase: murA (G6N82_08015).
- (2R)-3-Sulfolactate <=> 3-Sulfopyruvate. (2R)-3-Sulfolactate + NAD+ <=> 3-Sulfopyruvate + NADH + H+ (R07136, EC 1.1.1.37). Catalysed by malate dehydrogenase: mdh.
- L-Tyrosine <=> 3-(4-Hydroxyphenyl)pyruvate. L-Tyrosine + 2-Oxoglutarate <=> 3-(4-Hydroxyphenyl)pyruvate + L-Glutamate (R00734, EC 2.6.1.9). Catalysed by histidinol-phosphate aminotransferase: G6N82_07245.
- 3-(4-Hydroxyphenyl)pyruvate <=> Homogentisate. 3-(4-Hydroxyphenyl)pyruvate + Oxygen <=> Homogentisate + CO2 (R02521, EC 1.13.11.27). Catalysed by 4-hydroxyphenylpyruvate dioxygenase: hppD (G6N82_10515).
- 4-Maleylacetoacetate <=> 4-Fumarylacetoacetate (R03181, EC 5.2.1.2). Catalysed by maleylacetoacetate isomerase: maiA (G6N82_13060).
- 3-Oxopropanoate <=> Acetyl-CoA. 3-Oxopropanoate + CoA + NAD+ <=> Acetyl-CoA + CO2 + NADH + H+ (R00705, EC 1.2.1.18, 1.2.1.27). Catalysed by malonate-semialdehyde dehydrogenase (acetylating) / methylmalonate-semialdehyde dehydrogenase: G6N82_05800, G6N82_11590.
- 3-Oxopropanoate <=> Acetyl-CoA. 3-Oxopropanoate + CoA + NADP+ <=> Acetyl-CoA + CO2 + NADPH + H+ (R00706, EC 1.2.1.18). Catalysed by malonate-semialdehyde dehydrogenase (acetylating) / methylmalonate-semialdehyde dehydrogenase: G6N82_05800, G6N82_11590.
- Dihydroceramide <=> N-Acylsphingosine. Dihydroceramide + 2 Ferrocytochrome b5 + Oxygen + 2 H+ <=> N-Acylsphingosine + 2 Ferricytochrome b5 + 2 H2O (R06519, EC 1.14.19.17). Catalysed by sphingolipid 4-desaturase/C4-monooxygenase: G6N82_12570.
- 2-Hydroxy-5-carboxymethylmuconate semialdehyde <=> 5-Carboxymethyl-2-hydroxymuconate. 2-Hydroxy-5-carboxymethylmuconate semialdehyde + NAD+ + H2O <=> 5-Carboxymethyl-2-hydroxymuconate + NADH + H+ (R04418, EC 1.2.1.60). Catalysed by 5-carboxymethyl-2-hydroxymuconic-semialdehyde dehydrogenase: G6N82_04995.
- 2-Hydroxycyclohexane-1-carbonyl-CoA <=> 2-Oxocyclohexane-1-carbonyl-CoA. 2-Hydroxycyclohexane-1-carbonyl-CoA + NAD+ <=> 2-Oxocyclohexane-1-carbonyl-CoA + NADH + H+ (R05582, EC 1.1.1.-). Catalysed by 2-hydroxycyclohexanecarboxyl-CoA dehydrogenase: G6N82_11785.
- 2-Oxocyclohexane-1-carbonyl-CoA <=> Pimeloyl-CoA. 2-Oxocyclohexane-1-carbonyl-CoA + H2O <=> Pimeloyl-CoA (R05592, EC 3.1.2.-). Catalysed by 2-ketocyclohexanecarboxyl-CoA hydrolase: G6N82_11790.
- Aminoacrylate <=> 3-Oxopropanoate. Aminoacrylate + H2O <=> 3-Oxopropanoate + Ammonia (R09983, EC 3.5.1.-). Catalysed by aminoacrylate hydrolase: G6N82_05130.
- L-Serine <=> Pyruvate. L-Serine <=> Pyruvate + Ammonia (R00220, EC 4.3.1.19). Catalysed by threonine dehydratase: G6N82_02485, G6N82_12510.
- 3-Aminopropanal <=> beta-Alanine. 3-Aminopropanal + NAD+ + H2O <=> beta-Alanine + NADH + H+ (R00904, EC 1.2.1.3). Catalysed by aldehyde dehydrogenase (NAD+): G6N82_11705.
- D-Glucose 1-phosphate <=> CDP-glucose. CTP + D-Glucose 1-phosphate <=> Diphosphate + CDP-glucose (R00956, EC 2.7.7.33). Catalysed by glucose-1-phosphate cytidylyltransferase: rfbF (G6N82_02630).
- L-Glutamate + L-Cysteine <=> gamma-L-Glutamyl-L-cysteine. ATP + L-Glutamate + L-Cysteine <=> ADP + Orthophosphate + gamma-L-Glutamyl-L-cysteine (R00894, EC 6.3.2.2). Catalysed by glutamate---cysteine ligase: G6N82_03290.
- L-Histidine <=> Hercynine. L-Histidine + 3 S-Adenosyl-L-methionine + H+ <=> Hercynine + 3 S-Adenosyl-L-homocysteine (R01169, EC 2.1.1.44). Catalysed by L-histidine Nalpha-methyltransferase: egtD (G6N82_13730).
- 1D-myo-Inositol 3-phosphate <=> myo-Inositol. 1D-myo-Inositol 3-phosphate + H2O <=> myo-Inositol + Orthophosphate (R01187, EC 3.1.3.25). Catalysed by myo-inositol-1(or 4)-monophosphatase: G6N82_01970, G6N82_09200.
- N4-Acetylaminobutanal <=> 4-Acetamidobutanoate. N4-Acetylaminobutanal + NAD+ + H2O <=> 4-Acetamidobutanoate + NADH + H+ (R05050, EC 1.2.1.3). Catalysed by aldehyde dehydrogenase (NAD+): G6N82_11705.
- UDP-alpha-D-galactose <=> UDP-glucose. UDP-glucose <=> UDP-alpha-D-galactose (R00291, EC 5.1.3.2). Catalysed by UDP-glucose 4-epimerase: galE (G6N82_02695).
- 1-Acyl-sn-glycerol 3-phosphate <=> Phosphatidate. Phosphatidate + CoA <=> 1-Acyl-sn-glycerol 3-phosphate + Acyl-CoA (R02241, EC 2.3.1.51). Catalysed by 1-acyl-sn-glycerol-3-phosphate acyltransferase: G6N82_07255.
- 1,2-Diacyl-sn-glycerol <=> Triacylglycerol. Triacylglycerol + CoA <=> 1,2-Diacyl-sn-glycerol + Acyl-CoA (R02251, EC 2.3.1.20). Catalysed by wax synthase / diacylglycerol O-acyltransferase: G6N82_03715.
- 2,5-Dioxopentanoate <=> 2-Oxoglutarate. 2,5-Dioxopentanoate + NADP+ + H2O <=> 2-Oxoglutarate + NADPH + H+ (R00264, EC 1.2.1.3). Catalysed by aldehyde dehydrogenase (NAD+): G6N82_11705.
- (S)-1-Pyrroline-5-carboxylate <=> L-Proline. L-Proline + NAD+ <=> (S)-1-Pyrroline-5-carboxylate + NADH + H+ (R01248, EC 1.5.1.2). Catalysed by pyrroline-5-carboxylate reductase: G6N82_12745.
- 3-(Methylthio)propanoyl-CoA <=> 3-(Methylthio)acryloyl-CoA. 3-(Methylthio)propanoyl-CoA + Acceptor <=> 3-(Methylthio)acryloyl-CoA + Reduced acceptor (R11130, EC 1.3.99.41). Catalysed by 3-(methylsulfanyl)propanoyl-CoA dehydrogenase: G6N82_01415, G6N82_08730.
- Canthaxanthin <=> Phoenicoxanthin. Canthaxanthin + 2 Reduced ferredoxin + H+ + Oxygen <=> Phoenicoxanthin + 2 Oxidized ferredoxin + H2O (R07568, EC 1.14.15.24). Catalysed by beta-carotene 3-hydroxylase: G6N82_04310.
- Phoenicoxanthin <=> Astaxanthin. Phoenicoxanthin + 2 Reduced ferredoxin + H+ + Oxygen <=> Astaxanthin + 2 Oxidized ferredoxin + H2O (R07572, EC 1.14.15.24). Catalysed by beta-carotene 3-hydroxylase: G6N82_04310.
- Prephenate <=> 3-(4-Hydroxyphenyl)pyruvate. Prephenate + NAD+ <=> 3-(4-Hydroxyphenyl)pyruvate + CO2 + NADH + H+ (R01728, EC 1.3.1.12). Catalysed by cyclohexadieny/prephenate dehydrogenase: G6N82_07250.
- Succinate semialdehyde <=> Succinate. Succinate semialdehyde + NAD+ + H2O <=> Succinate + NADH + H+ (R00713, EC 1.2.1.16). Catalysed by succinate-semialdehyde dehydrogenase / glutarate-semialdehyde dehydrogenase: G6N82_10425, G6N82_13030.
- Succinate semialdehyde <=> Succinate. Succinate semialdehyde + NADP+ + H2O <=> Succinate + NADPH + H+ (R00714, EC 1.2.1.16, 1.2.1.79). Catalysed by succinate-semialdehyde dehydrogenase / glutarate-semialdehyde dehydrogenase: G6N82_10425, G6N82_13030.
- L-Arogenate <=> L-Tyrosine. L-Arogenate + NAD+ <=> L-Tyrosine + CO2 + NADH + H+ (R00732, EC 1.3.1.43). Catalysed by cyclohexadieny/prephenate dehydrogenase: G6N82_07250.
- Benzyl alcohol <=> Benzaldehyde. Benzyl alcohol + NAD+ <=> Benzaldehyde + NADH + H+ (R01763, EC 1.1.1.90). Catalysed by aryl-alcohol dehydrogenase: G6N82_05175, G6N82_11710.
- L-Arogenate <=> L-Phenylalanine. L-Arogenate <=> L-Phenylalanine + H2O + CO2 (R00691, EC 4.2.1.51). Catalysed by prephenate dehydratase: G6N82_06385.
- 6-Dehydro-D-glucose <=> D-Glucose. D-Glucose + NADP+ <=> 6-Dehydro-D-glucose + NADPH + H+ (R12997, EC 1.1.1.432). Catalysed by 6-dehydroglucose reductase: G6N82_04560.
- L-Ornithine <=> Putrescine. L-Ornithine <=> Putrescine + CO2 (R00670, EC 4.1.1.17). Catalysed by ornithine decarboxylase: G6N82_02450.
- D-Arginine <=> 5-Guanidino-2-oxopentanoate. D-Arginine + Acceptor + H2O <=> 5-Guanidino-2-oxopentanoate + Ammonia + Reduced acceptor (R11018, EC 1.4.99.6). Catalysed by D-arginine dehydrogenase: G6N82_02340, G6N82_12425.
- Hexadecanoic acid <=> Palmitoyl-CoA. ATP + Hexadecanoic acid + CoA <=> AMP + Palmitoyl-CoA + Diphosphate (R01280, EC 6.2.1.3). Catalysed by long-chain-fatty-acid---CoA ligase: G6N82_08485, G6N82_08860, G6N82_10850.
- Ubiquinone + NADH + H+ => Ubiquinol + NAD+. Ubiquinone + NADH + H+ + 4 H+ <=> Ubiquinol + NAD+ + 4 H+ (R11945, EC 7.1.1.2). Catalysed by NADH-quinone oxidoreductase subunit A: G6N82_00565; NADH-quinone oxidoreductase subunit B: G6N82_00570; NADH-quinone oxidoreductase subunit C: G6N82_00575; NADH-quinone oxidoreductase subunit D: G6N82_00580; NADH-quinone oxidoreductase subunit E: nuoE (G6N82_00585); NADH-quinone oxidoreductase subunit F: nuoF (G6N82_00595); NADH-quinone oxidoreductase subunit G: G6N82_00600; NADH-quinone oxidoreductase subunit H: nuoH (G6N82_00605); NADH-quinone oxidoreductase subunit I: nuoI (G6N82_00610); NADH-quinone oxidoreductase subunit J: G6N82_00615; NADH-quinone oxidoreductase subunit K: nuoK (G6N82_00620); NADH-quinone oxidoreductase subunit L: nuoL (G6N82_00625); NADH-quinone oxidoreductase subunit M: G6N82_00630; NADH-quinone oxidoreductase subunit N: nuoN (G6N82_00635).
- D-Ribose 5-phosphate <=> 5-Phospho-alpha-D-ribose 1-diphosphate. ATP + D-Ribose 5-phosphate <=> AMP + 5-Phospho-alpha-D-ribose 1-diphosphate (R01049, EC 2.7.6.1). Catalysed by ribose-phosphate pyrophosphokinase: G6N82_09670.
- 2-Oxoadipate <=> Glutaryl-CoA. 2-Oxoadipate + CoA + NAD+ <=> Glutaryl-CoA + CO2 + NADH + H+ (R01933, EC 1.2.1.-). Catalysed by dihydrolipoyl dehydrogenase: lpdA; 2-oxoglutarate dehydrogenase E2 component (dihydrolipoamide succinyltransferase): odhB.
- Malonyl-[acyl-carrier protein] + Hexadecanoyl-[acp] <=> 3-Oxostearoyl-[acp]. Hexadecanoyl-[acp] + Malonyl-[acyl-carrier protein] <=> 3-Oxostearoyl-[acp] + Acyl-carrier protein + CO2 (R07762, EC 2.3.1.179, 2.3.1.41). Catalysed by 3-oxoacyl-[acyl-carrier-protein] synthase I: G6N82_00515; 3-oxoacyl-[acyl-carrier-protein] synthase II: fabF.
- 3-Oxostearoyl-[acp] <=> (3R)-3-Hydroxyoctadecanoyl-[acyl-carrier protein]. 3-Oxostearoyl-[acp] + NADPH + H+ <=> (3R)-3-Hydroxyoctadecanoyl-[acyl-carrier protein] + NADP+ (R07763, EC 1.1.1.100). Catalysed by 3-oxoacyl-[acyl-carrier protein] reductase: fabG, G6N82_00165, G6N82_04450, G6N82_13740.
- (3R)-3-Hydroxyoctadecanoyl-[acyl-carrier protein] <=> (2E)-Octadecenoyl-[acp]. (3R)-3-Hydroxyoctadecanoyl-[acyl-carrier protein] <=> (2E)-Octadecenoyl-[acp] + H2O (R07764, EC 2.3.1.-, 4.2.1.-). Catalysed by 3-hydroxyacyl-[acyl-carrier-protein] dehydratase: fabZ.
- (2E)-Octadecenoyl-[acp] <=> Octadecanoyl-[acyl-carrier protein]. (2E)-Octadecenoyl-[acp] + NADH + H+ <=> Octadecanoyl-[acyl-carrier protein] + NAD+ (R07765, EC 1.3.1.9). Catalysed by enoyl-[acyl-carrier protein] reductase I: G6N82_00520, fabI; enoyl-[acyl-carrier protein] reductase II: G6N82_10250.
- Retinol <=> Retinal. Retinol + NAD+ <=> Retinal + NADH + H+ (R02124, EC 1.1.1.1). Catalysed by S-(hydroxymethyl)glutathione dehydrogenase / alcohol dehydrogenase: G6N82_05535, G6N82_13040.
- Links beta-Carotene and Zeaxanthin. beta-Carotene + 4 Reduced ferredoxin + 2 H+ + 2 Oxygen <=> Zeaxanthin + 4 Oxidized ferredoxin + 2 H2O (R09747, EC 1.14.15.24). Catalysed by beta-carotene 3-hydroxylase: G6N82_04310.
- CoA <=> Acyl-carrier protein. CoA + Apo-[acyl-carrier protein] <=> Adenosine 3',5'-bisphosphate + Acyl-carrier protein (R01625, EC 2.7.8.7). Catalysed by holo-[acyl-carrier protein] synthase: G6N82_03480.
- Pantetheine 4'-phosphate <=> Dephospho-CoA. Dephospho-CoA + H2O <=> Pantetheine 4'-phosphate + AMP (R03036, EC 3.6.1.9). Catalysed by nucleoside triphosphate diphosphatase: mazG (G6N82_00950).
- Acetoacetyl-CoA <=> Acetoacetate. Succinyl-CoA + Acetoacetate <=> Succinate + Acetoacetyl-CoA (R00410, EC 2.8.3.5). Catalysed by 3-oxoacid CoA-transferase subunit A: G6N82_10050, G6N82_11595; 3-oxoacid CoA-transferase subunit B: G6N82_10045, G6N82_11600.
- Acetoacetyl-CoA <=> (S)-3-Hydroxybutanoyl-CoA. (S)-3-Hydroxybutanoyl-CoA + NADP+ <=> Acetoacetyl-CoA + NADPH + H+ (R01976, EC 1.1.1.157). Catalysed by 3-hydroxybutyryl-CoA dehydrogenase: G6N82_09945.
- (S)-3-Hydroxybutanoyl-CoA <=> (R)-3-Hydroxybutanoyl-CoA (R03276, EC 5.1.2.3). Catalysed by 3-hydroxyacyl-CoA dehydrogenase / enoyl-CoA hydratase / 3-hydroxybutyryl-CoA epimerase: G6N82_11805.
- (R)-3-Hydroxybutanoyl-CoA <=> Poly-beta-hydroxybutyrate. n (R)-3-Hydroxybutanoyl-CoA <=> Poly-beta-hydroxybutyrate + n CoA (R04254, EC 2.3.1.304). Catalysed by poly[(R)-3-hydroxyalkanoate] polymerase subunit PhaC: G6N82_00055, phaC (G6N82_06280).
- Episterol <=> 5,7,24(28)-Ergostatrienol. Episterol + 2 Ferrocytochrome b5 + Oxygen + 2 H+ <=> 5,7,24(28)-Ergostatrienol + 2 Ferricytochrome b5 + 2 H2O (R07505). Catalysed by Delta7-sterol 5-desaturase: G6N82_08295, G6N82_13905.
- Propanoyl-CoA <=> Enzyme N6-(S-propyldihydrolipoyl)lysine. Propanoyl-CoA + Enzyme N6-(dihydrolipoyl)lysine <=> CoA + Enzyme N6-(S-propyldihydrolipoyl)lysine (R10998, EC 2.3.1.168). Catalysed by 2-oxoisovalerate dehydrogenase E2 component (dihydrolipoyl transacylase): G6N82_02055.
- 2-Chloro-3-oxoadipate <=> 2,5-Dichloro-4-oxohex-2-enedioate. 2,5-Dichloro-4-oxohex-2-enedioate + 2 NADH + 2 H+ <=> 2-Chloro-3-oxoadipate + Hydrochloric acid + 2 NAD+ (R06848, EC 1.3.1.32). Catalysed by maleylacetate reductase: G6N82_06045, G6N82_11840.
- 2,5-Dichloro-4-oxohex-2-enedioate <=> 2,5-Dichloro-carboxymethylenebut-2-en-4-olide. 2,5-Dichloro-carboxymethylenebut-2-en-4-olide + H2O <=> 2,5-Dichloro-4-oxohex-2-enedioate (R06835, EC 3.1.1.45). Catalysed by carboxymethylenebutenolidase: G6N82_08680, G6N82_13460.
- L-Glutamate <=> L-Glutamine. L-Glutamine + H2O <=> L-Glutamate + Ammonia (R00256, EC 3.5.1.2, 6.3.5.5). Catalysed by carbamoyl-phosphate synthase large subunit: carB; carbamoyl-phosphate synthase small subunit: carA; phosphoribosylformylglycinamidine synthase subunit PurQ / glutaminase: purQ.
- L-Glutamate <=> D-Glutamate (R00260, EC 5.1.1.3). Catalysed by glutamate racemase: G6N82_02425.
- L-Glutamate <=> (S)-1-Pyrroline-5-carboxylate. (S)-1-Pyrroline-5-carboxylate + NAD+ + 2 H2O <=> L-Glutamate + NADH + H+ (R00707, EC 1.2.1.88). Catalysed by RHH-type transcriptional regulator, proline utilization regulon repressor / proline dehydrogenase / delta 1-pyrroline-5-carboxylate dehydrogenase: putA.
- 2-Oxoglutarate <=> L-Glutamate. L-Glutamate + NAD+ + H2O <=> 2-Oxoglutarate + Ammonia + NADH + H+ (R00243, EC 1.4.1.2). Catalysed by glutamate dehydrogenase: G6N82_08100.
- L-erythro-4-Hydroxyglutamate <=> L-1-Pyrroline-3-hydroxy-5-carboxylate. L-1-Pyrroline-3-hydroxy-5-carboxylate + NAD+ + 2 H2O <=> L-erythro-4-Hydroxyglutamate + NADH + H+ (R04444, EC 1.2.1.88). Catalysed by RHH-type transcriptional regulator, proline utilization regulon repressor / proline dehydrogenase / delta 1-pyrroline-5-carboxylate dehydrogenase: putA.
- L-erythro-4-Hydroxyglutamate <=> L-1-Pyrroline-3-hydroxy-5-carboxylate. L-1-Pyrroline-3-hydroxy-5-carboxylate + NADP+ + 2 H2O <=> L-erythro-4-Hydroxyglutamate + NADPH + H+ (R04445, EC 1.2.1.88). Catalysed by RHH-type transcriptional regulator, proline utilization regulon repressor / proline dehydrogenase / delta 1-pyrroline-5-carboxylate dehydrogenase: putA.
- L-erythro-4-Hydroxyglutamate <=> L-4-Hydroxyglutamate semialdehyde. L-erythro-4-Hydroxyglutamate + NADH + H+ <=> L-4-Hydroxyglutamate semialdehyde + NAD+ + H2O (R05051, EC 1.2.1.88). Catalysed by RHH-type transcriptional regulator, proline utilization regulon repressor / proline dehydrogenase / delta 1-pyrroline-5-carboxylate dehydrogenase: putA.
- Glyoxylate <=> Glycolate. Glycolate + Acceptor <=> Glyoxylate + Reduced acceptor (R00476, EC 1.1.99.14). Catalysed by glycolate dehydrogenase FAD-linked subunit: G6N82_04805, G6N82_04965, G6N82_05145.
- L-Aspartate <=> D-Aspartate (R00491, EC 5.1.1.13). Catalysed by aspartate racemase: G6N82_03845.
- Acetate <=> Acetyl adenylate. ATP + Acetate <=> Diphosphate + Acetyl adenylate (R00316, EC 6.2.1.1). Catalysed by acetyl-CoA synthetase: acs.
- Acetyl adenylate <=> Acetyl-CoA. Acetyl adenylate + CoA <=> AMP + Acetyl-CoA (R00236, EC 6.2.1.1). Catalysed by acetyl-CoA synthetase: acs.
- Acetaldehyde <=> Acetate. Acetaldehyde + NAD+ + H2O <=> Acetate + NADH + H+ (R00710, EC 1.2.1.3). Catalysed by aldehyde dehydrogenase (NAD+): G6N82_11705.
- alpha-D-Ribose 1,2-cyclic phosphate 5-phosphate <=> D-Ribose 1,5-bisphosphate. alpha-D-Ribose 1,2-cyclic phosphate 5-phosphate + H2O <=> D-Ribose 1,5-bisphosphate (R10205, EC 3.1.4.55). Catalysed by phosphoribosyl 1,2-cyclic phosphate phosphodiesterase: G6N82_00960.
- Pyruvate <=> (R)-Lactate. (R)-Lactate + NAD+ <=> Pyruvate + NADH + H+ (R00704, EC 1.1.1.28). Catalysed by D-lactate dehydrogenase (quinone): dld (G6N82_04110).
- D-Alanine <=> D-Alanyl-D-alanine. ATP + 2 D-Alanine <=> ADP + Orthophosphate + D-Alanyl-D-alanine (R01150, EC 6.3.2.4). Catalysed by D-alanine-D-alanine ligase: G6N82_12710.
- Pyruvate <=> Mercaptopyruvate. Mercaptopyruvate + Thioredoxin <=> Hydrogen sulfide + Pyruvate + Thioredoxin disulfide (R03105, EC 2.8.1.2). Catalysed by thiosulfate/3-mercaptopyruvate sulfurtransferase: G6N82_12825.
- L-Cysteine + [Enzyme]-cysteine <=> [Enzyme]-S-sulfanylcysteine. [Enzyme]-cysteine + L-Cysteine <=> [Enzyme]-S-sulfanylcysteine + L-Alanine (R07460, EC 2.8.1.7). Catalysed by cysteine desulfurase: G6N82_03970.
- Pyruvate <=> (R)-Lactate. (R)-Lactate + Quinone <=> Pyruvate + Hydroquinone (R11591, EC 1.1.5.12). Catalysed by D-lactate dehydrogenase (quinone): dld.
- Phosphoenolpyruvate <=> Pyruvate. Nucleoside triphosphate + Pyruvate <=> NDP + Phosphoenolpyruvate (R02320, EC 2.7.1.40). Catalysed by pyruvate kinase: pyk.
- Oxaloacetate <=> L-Aspartate. L-Aspartate + H2O + Oxygen <=> Oxaloacetate + Ammonia + Hydrogen peroxide (R00357, EC 1.4.3.16). Catalysed by L-aspartate oxidase: nadB.
- Glyoxylate <=> Glycolate. Glycolate + NAD+ <=> Glyoxylate + NADH + H+ (R00717, EC 1.1.1.26). Catalysed by glyoxylate reductase: G6N82_00530.
- 2-Oxoglutarate <=> Succinyl-CoA. 2-Oxoglutarate + CoA + NAD+ <=> Succinyl-CoA + CO2 + NADH + H+ (R08549, EC 1.2.1.105). Catalysed by 2-oxoglutarate dehydrogenase E1 component: G6N82_14240; dihydrolipoyl dehydrogenase: lpdA; 2-oxoglutarate dehydrogenase E2 component (dihydrolipoamide succinyltransferase): odhB.
- D-Glutamate <=> D-Glutamine. D-Glutamine + H2O <=> D-Glutamate + Ammonia (R01579, EC 3.5.1.2). Catalysed by phosphoribosylformylglycinamidine synthase subunit PurQ / glutaminase: purQ.
- (3S)-Citramalyl-CoA <=> Itaconyl-CoA. (3S)-Citramalyl-CoA <=> Itaconyl-CoA + H2O (R02491, EC 4.2.1.56). Catalysed by itaconyl-CoA hydratase: G6N82_04765.
- (3S)-Citramalyl-CoA <=> (S)-2-Methylmalate. Succinyl-CoA + (S)-2-Methylmalate <=> Succinate + (3S)-Citramalyl-CoA (R03154, EC 2.8.3.22). Catalysed by itaconate CoA-transferase: G6N82_05190.
- 5'-Methylthioadenosine <=> 5'-S-Methyl-5'-thioinosine. 5'-Methylthioadenosine + H2O <=> 5'-S-Methyl-5'-thioinosine + Ammonia (R09660, EC 3.5.4.31). Catalysed by 5-methylthioadenosine/S-adenosylhomocysteine deaminase: G6N82_05415.
- 2-Methylpropanoyl-CoA <=> 2-Methylprop-2-enoyl-CoA. 2-Methylpropanoyl-CoA + Acceptor <=> 2-Methylprop-2-enoyl-CoA + Reduced acceptor (R02661, EC 1.3.8.7). Catalysed by acyl-CoA dehydrogenase: G6N82_00805, G6N82_04460, G6N82_05530, G6N82_07290, G6N82_10495, G6N82_10905, G6N82_11155, G6N82_11745.
- 2-Methylprop-2-enoyl-CoA <=> (S)-3-Hydroxyisobutyryl-CoA. 2-Methylprop-2-enoyl-CoA + H2O <=> (S)-3-Hydroxyisobutyryl-CoA (R04224, EC 4.2.1.17). Catalysed by enoyl-CoA hydratase: G6N82_05830; 3-hydroxyacyl-CoA dehydrogenase / enoyl-CoA hydratase / 3-hydroxybutyryl-CoA epimerase: G6N82_11805.
- (S)-3-Hydroxyisobutyrate <=> (S)-Methylmalonate semialdehyde. (S)-3-Hydroxyisobutyrate + NAD+ <=> (S)-Methylmalonate semialdehyde + NADH + H+ (R05066, EC 1.1.1.31). Catalysed by 3-hydroxyisobutyrate dehydrogenase: mmsB (G6N82_05835), mmsB (G6N82_11610), G6N82_12505.
- (S)-Methylmalonate semialdehyde <=> Propanoyl-CoA. (S)-Methylmalonate semialdehyde + CoA + NAD+ <=> Propanoyl-CoA + CO2 + NADH + H+ (R00935, EC 1.2.1.27). Catalysed by malonate-semialdehyde dehydrogenase (acetylating) / methylmalonate-semialdehyde dehydrogenase: G6N82_05800, G6N82_11590.
- (S)-Methylmalonate semialdehyde <=> Methylmalonate. (S)-Methylmalonate semialdehyde + NAD+ + H2O <=> Methylmalonate + NADH + H+ (R03869, EC 1.2.1.3). Catalysed by aldehyde dehydrogenase (NAD+): G6N82_11705.
- 2-Methylpropanoyl-CoA <=> [Dihydrolipoyllysine-residue (2-methylpropanoyl)transferase] S-(2-methylpropanoyl)dihydrolipoyllysine. 2-Methylpropanoyl-CoA + Enzyme N6-(dihydrolipoyl)lysine <=> CoA + [Dihydrolipoyllysine-residue (2-methylpropanoyl)transferase] S-(2-methylpropanoyl)dihydrolipoyllysine (R02662, EC 2.3.1.168). Catalysed by 2-oxoisovalerate dehydrogenase E2 component (dihydrolipoyl transacylase): G6N82_02055.
- Phenylpyruvate <=> 2-Hydroxyphenylacetate. Phenylpyruvate + Oxygen <=> 2-Hydroxyphenylacetate + CO2 (R01372, EC 1.13.11.27). Catalysed by 4-hydroxyphenylpyruvate dioxygenase: hppD.
- 2-Phenylacetamide <=> Phenylacetic acid. 2-Phenylacetamide + H2O <=> Phenylacetic acid + Ammonia (R02540, EC 3.5.1.4). Catalysed by amidase: G6N82_05305, G6N82_12010, G6N82_14215.
- Phenylacetic acid <=> Phenylacetaldehyde. Phenylacetaldehyde + NAD+ + H2O <=> Phenylacetic acid + NADH + H+ (R02536, EC 1.2.1.39). Catalysed by phenylacetaldehyde dehydrogenase: G6N82_05135.
- Benzene-1,2,4-triol <=> 2-Maleylacetate. Benzene-1,2,4-triol + Oxygen <=> 2-Maleylacetate (R03891, EC 1.13.11.37). Catalysed by hydroxyquinol 1,2-dioxygenase: G6N82_06050.
- Benzene-1,2,4-triol <=> 3-Hydroxy-cis,cis-muconate. Benzene-1,2,4-triol + Oxygen <=> 3-Hydroxy-cis,cis-muconate (R04061, EC 1.13.11.37). Catalysed by hydroxyquinol 1,2-dioxygenase: G6N82_06050.
- L-Phenylalanine <=> 2-Phenylacetamide. L-Phenylalanine + Oxygen <=> 2-Phenylacetamide + CO2 (R00698, EC 1.11.1.21). Catalysed by catalase-peroxidase: katG (G6N82_06560).
- L-Phenylalanine <=> L-Tyrosine. Tetrahydrobiopterin + L-Phenylalanine + Oxygen <=> Dihydrobiopterin + L-Tyrosine + H2O (R01795, EC 1.14.16.1). Catalysed by phenylalanine-4-hydroxylase: G6N82_07885.
- 4-Hydroxyphenylacetaldehyde <=> 4-Hydroxyphenylacetate. 4-Hydroxyphenylacetaldehyde + NAD+ + H2O <=> 4-Hydroxyphenylacetate + NADH + H+ (R02695, EC 1.2.1.39). Catalysed by phenylacetaldehyde dehydrogenase: G6N82_05135.
- 4-Coumaryl alcohol <=> p-Hydroxyphenyl lignin (R04007, EC 1.11.1.21). Catalysed by catalase-peroxidase: katG.
- Coniferyl alcohol <=> Guaiacyl lignin (R02596, EC 1.11.1.21). Catalysed by catalase-peroxidase: katG.
- Sinapyl alcohol <=> Syringyl lignin (R03919, EC 1.11.1.21). Catalysed by catalase-peroxidase: katG.
- Itaconate <=> Itaconyl-CoA. ATP + Itaconate + CoA <=> ADP + Orthophosphate + Itaconyl-CoA (R02404, EC 6.2.1.5). Catalysed by succinyl-CoA synthetase alpha subunit: sucD; succinyl-CoA synthetase beta subunit: sucC.
- Itaconate <=> Itaconyl-CoA. Succinyl-CoA + Itaconate <=> Succinate + Itaconyl-CoA (R02407, EC 2.8.3.-). Catalysed by itaconate CoA-transferase: G6N82_05190.
- GTP <=> GMP. GTP + H2O <=> GMP + Diphosphate (R00426, EC 3.6.1.9). Catalysed by nucleoside triphosphate diphosphatase: mazG.
- GTP <=> Guanosine 3'-diphosphate 5'-triphosphate. ATP + GTP <=> AMP + Guanosine 3'-diphosphate 5'-triphosphate (R00429, EC 2.7.6.5). Catalysed by GTP diphosphokinase / guanosine-3',5'-bis(diphosphate) 3'-diphosphatase: G6N82_05355.
